Biotin metabolism - Ralstonia pseudosolanacearum FQY_4
KEGG pathway rse00780
Organism: Ralstonia pseudosolanacearum FQY_4 (Prokaryotes > Bacteria > Betaproteobacteria > Ralstonia)
Genes are placed on KEGG's reference pathway by orthology. The organism may not use every step.
Class: Metabolism > Metabolism of cofactors and vitamins

[Biotin biosynthesis, pimeloyl-ACP/CoA => biotin (module M00123, complete in this genome)]
(1) Pimeloyl-[acyl-carrier protein] => 8-Amino-7-oxononanoate. Pimeloyl-[acyl-carrier protein] + L-Alanine <=> 8-Amino-7-oxononanoate + Acyl-carrier protein + CO2 (R10124, EC 2.3.1.47). Catalysed by 8-amino-7-oxononanoate synthase: F504_1523.
(2) New starting compound: Pimeloyl-CoA => 8-Amino-7-oxononanoate. Pimeloyl-CoA + L-Alanine <=> 8-Amino-7-oxononanoate + CoA + CO2 (R03210, EC 2.3.1.47). Catalysed by 8-amino-7-oxononanoate synthase: F504_1523.
(3) 8-Amino-7-oxononanoate => 7,8-Diaminononanoate. S-Adenosyl-L-methionine + 8-Amino-7-oxononanoate <=> S-Adenosyl-4-methylthio-2-oxobutanoate + 7,8-Diaminononanoate (R03231, EC 2.6.1.62). Catalysed by adenosylmethionine---8-amino-7-oxononanoate aminotransferase: F504_1522.
(4) 7,8-Diaminononanoate => Dethiobiotin. ATP + 7,8-Diaminononanoate + CO2 <=> ADP + Orthophosphate + Dethiobiotin (R03182, EC 6.3.3.3). Catalysed by dethiobiotin synthetase: F504_1524.
(5) Dethiobiotin => Biotin. Dethiobiotin + Sulfur donor + 2 S-Adenosyl-L-methionine + 2 e- + 2 H+ <=> Biotin + 2 L-Methionine + 2 5'-Deoxyadenosine (R01078, EC 2.8.1.6). Catalysed by biotin synthase: F504_284.

[Pimeloyl-ACP biosynthesis, BioC-BioH pathway, malonyl-ACP => pimeloyl-ACP (module M00572, partly present)]
(1) Malonyl-[acyl-carrier protein] => Malonyl-[acp] methyl ester. S-Adenosyl-L-methionine + Malonyl-[acyl-carrier protein] <=> S-Adenosyl-L-homocysteine + Malonyl-[acp] methyl ester (R09543, EC 2.1.1.197). Catalysed by malonyl-CoA O-methyltransferase: F504_381.
(2) Malonyl-[acp] methyl ester => 3-Ketoglutaryl-[acp] methyl ester. Malonyl-[acp] methyl ester + Malonyl-[acyl-carrier protein] <=> 3-Ketoglutaryl-[acp] methyl ester + CO2 + Acyl-carrier protein (R10115, EC 2.3.1.179, 2.3.1.41). Catalysed by 3-oxoacyl-[acyl-carrier-protein] synthase I: F504_450, F504_3971, F504_3975; 3-oxoacyl-[acyl-carrier-protein] synthase II: F504_1022, F504_3974.
(3) 3-Ketoglutaryl-[acp] methyl ester => 3-Hydroxyglutaryl-[acp] methyl ester. 3-Ketoglutaryl-[acp] methyl ester + NADPH + H+ <=> 3-Hydroxyglutaryl-[acp] methyl ester + NADP+ (R10116, EC 1.1.1.100). Catalysed by 3-oxoacyl-[acyl-carrier protein] reductase: F504_459, F504_2303, F504_1020, F504_2143, F504_3973, F504_3747.
(4) 3-Hydroxyglutaryl-[acp] methyl ester => Enoylglutaryl-[acp] methyl ester. 3-Hydroxyglutaryl-[acp] methyl ester <=> Enoylglutaryl-[acp] methyl ester + H2O (R10117, EC 4.2.1.59). Catalysed by 3-hydroxyacyl-[acyl-carrier-protein] dehydratase: F504_1462.
(5) Enoylglutaryl-[acp] methyl ester => Glutaryl-[acp] methyl ester. Enoylglutaryl-[acp] methyl ester + NADPH + H+ <=> Glutaryl-[acp] methyl ester + NADP+ (R10118, EC 1.3.1.10). Catalysed by enoyl-[acyl-carrier protein] reductase I: F504_1199.
(6) Glutaryl-[acp] methyl ester => 3-Ketopimeloyl-[acp] methyl ester. Glutaryl-[acp] methyl ester + Malonyl-[acyl-carrier protein] <=> 3-Ketopimeloyl-[acp] methyl ester + CO2 + Acyl-carrier protein (R10119, EC 2.3.1.179, 2.3.1.41). Catalysed by 3-oxoacyl-[acyl-carrier-protein] synthase I: F504_450, F504_3971, F504_3975; 3-oxoacyl-[acyl-carrier-protein] synthase II: F504_1022, F504_3974.
(7) 3-Ketopimeloyl-[acp] methyl ester => 3-Hydroxypimeloyl-[acp] methyl ester. 3-Ketopimeloyl-[acp] methyl ester + NADPH + H+ <=> 3-Hydroxypimeloyl-[acp] methyl ester + NADP+ (R10120, EC 1.1.1.100). Catalysed by 3-oxoacyl-[acyl-carrier protein] reductase: F504_459, F504_2303, F504_1020, F504_2143, F504_3973, F504_3747.
(8) 3-Hydroxypimeloyl-[acp] methyl ester => Enoylpimeloyl-[acp] methyl ester. 3-Hydroxypimeloyl-[acp] methyl ester <=> Enoylpimeloyl-[acp] methyl ester + H2O (R10121, EC 4.2.1.59). Catalysed by 3-hydroxyacyl-[acyl-carrier-protein] dehydratase: F504_1462.
(9) Enoylpimeloyl-[acp] methyl ester => Pimeloyl-[acyl-carrier protein] methyl ester. Enoylpimeloyl-[acp] methyl ester + NADPH + H+ <=> Pimeloyl-[acyl-carrier protein] methyl ester + NADP+ (R10122, EC 1.3.1.10). Catalysed by enoyl-[acyl-carrier protein] reductase I: F504_1199.
(10) Pimeloyl-[acyl-carrier protein] methyl ester => Pimeloyl-[acyl-carrier protein]. Reaction R09725. No gene is listed for this step.

[Further reactions]
8-Amino-7-(carboxyamino)nonanoate => Dethiobiotin. 8-Amino-7-(carboxyamino)nonanoate + ATP <=> Dethiobiotin + ADP + Orthophosphate (R12934, EC 6.3.3.3). Catalysed by dethiobiotin synthetase: F504_1524.
Biotin => Biotinyl-5'-AMP. ATP + Biotin <=> Diphosphate + Biotinyl-5'-AMP (R01074, EC 6.3.4.15). Catalysed by BirA family transcriptional regulator, biotin operon repressor / biotin---[acetyl-CoA-carboxylase] ligase: F504_333.
Biotinyl-5'-AMP => Holo-[carboxylase]. Biotinyl-5'-AMP + Apo-[carboxylase] <=> AMP + Holo-[carboxylase] (R05145, EC 6.3.4.15). Catalysed by BirA family transcriptional regulator, biotin operon repressor / biotin---[acetyl-CoA-carboxylase] ligase: F504_333.

[Modules complete in this genome]
Biotin biosynthesis, pimeloyl-ACP/CoA => biotin (M00123)
